Cardiolipin Biosynthesis CL(14:1(11Z)/14:1(9Z)/16:1(9Z)/24:1(9Z)) (SMP0008760, PW009618)

Organism: Saccharomyces cerevisiae
Category: Metabolite Pathway / Metabolic

Summary
The biosynthesis of cardiolipin (CL) begins in the endoplasmic reticulum. Glycerone phosphate interacts with an NADPH resulting in the release of NADP and glycerol 3-phosphate. Glycerol 3-phosphate reacts with glycerol-3-phosphate O-acyltransferase resulting in the release of 1-acyl-sn-glycerol 3-phosphate (lysophosphatidic acid or LysoPA). The resulting compound reacts with an acyl-CoA via lysophosphatidate acyltransferase, resulting in the release of a phosphatidic acid (PA or 1,2-diacyl-sn-glycerol 3-phosphate). Phosphatidic acid is transported to the mitochondrial outer membrane. Once in, it gets transported into the mitochondrial inner membrane. The phosphatidic acid reacts with cytidine triphosphate through a phosphatidate cytidyltransferase resulting in the release of a CDP-diacylglycerol (CDP-DG). The resulting compound reacts with a glycerol 3-phosphate through a CDP-diacylglycerol-glycerol-3-phosphate 3-phosphatidyltransferase resulting in the release of cytidine monophosphate and phosphatidylglycerophosphate (PGP). PGP reacts with phosphatidylglycerophosphatase GEP4 resulting in the release of phosphatidylglycerol (PG). PG reacts with a CDP-DG through a cardiolipin synthase resulting in the release of CL and cytidine monophosphate. Cardiolipin remodelling begins with the removal of an acyl chain to form 1-monolysocardiolipin (1-MLCL) via the lipase Cld1p. This is followed by the enzyme Taz1p transferring an acyl chain from a phospholipid (e.g. phosphatidylcholine) to reform cardiolipin.

Reactions
1. Hydrogen Ion + Glycerone phosphate + NADPH => NADP + Glycerol 3-phosphate
2. (2E)-Hexadecenoyl-CoA + Glycerol 3-phosphate => Coenzyme A + 1-palmitoylglycerol 3-phosphate; catalysed by Glycerol-3-phosphate O-acyltransferase (GPT2, SCT1)
3. Palmityl-CoA + 1-palmitoylglycerol 3-phosphate => Coenzyme A + PA(14:1(11Z)/14:1(9Z)); catalysed by oleoyl-CoA: lysophosphatidate acyltransferase (LOA1, ALE1, TGL4, SLC1, TGL5)
4. Transport: PA(14:1(11Z)/14:1(9Z)) [Mitochondrial Outer Membrane] => PA(14:1(11Z)/14:1(9Z)) [Inner Membrane]; transporter: Ups1/Mdm35p heterodimer (UPS1, MDM35)
5. Transport: PA(14:1(11Z)/14:1(9Z)) [Endoplasmic Reticulum] => PA(14:1(11Z)/14:1(9Z)) [Mitochondrial Outer Membrane]; transporter: ERMES COMPLEX (MMM1, MDM12, MDM10, MDM34)
6. PA(14:1(11Z)/14:1(9Z)) + Cytidine triphosphate + Hydrogen Ion => CDP-DG(14:1(11Z)/14:1(9Z)) + Pyrophosphate; catalysed by Phosphatidate cytidylyltransferase (CDS1, TAM41); EC 2.7.7.41
7. CDP-DG(14:1(11Z)/14:1(9Z)) + Glycerol 3-phosphate => Cytidine monophosphate + PGP(16:0/16:0) + Hydrogen Ion; catalysed by CDP-diacylglycerol--glycerol-3-phosphate 3-phosphatidyltransferase (PGS1); EC 2.7.8.5
8. Water + PGP(16:0/16:0) => PG(16:0/16:0) + Phosphate; catalysed by Phosphatidylglycerophosphatase GEP4, mitochondrial (GEP4); EC 3.1.3.27
9. PG(16:0/16:0) + CDP-DG(16:1(9Z)/24:1(9Z)) => Cytidine monophosphate + Hydrogen Ion + CL(14:1(11Z)/14:1(9Z)/16:1(9Z)/24:1(9Z)); catalysed by Cardiolipin synthase (CMP-forming) (CRD1); EC 2.7.8.41
10. CL(14:1(11Z)/14:1(9Z)/16:1(9Z)/24:1(9Z)) => CL(14:1(11Z)/14:1(9Z)/16:1(9Z)/24:1(9Z)) (the change is not specified)
11. CL(14:1(11Z)/14:1(9Z)/16:1(9Z)/24:1(9Z)) => 1-MLCL(0:0/16:0/16:0/16:0); catalysed by lipase Cldp1 (CENPK1137D_3078)
12. 1-MLCL(0:0/16:0/16:0/16:0) => 2-MLCL(16:0/16:0/16:0/0:0)
13. 2-MLCL(16:0/16:0/16:0/0:0) => 2-MLCL(16:0/16:0/16:0/0:0) (the change is not specified)
14. 2-MLCL(16:0/16:0/16:0/0:0) => CL(14:1(11Z)/14:1(9Z)/16:1(9Z)/24:1(9Z)); catalysed by transacylase Taz1p (CENPK1137D_1833)

Proteins
Glycerol-3-phosphate O-acyltransferase 2 (GPT2, P36148); Glycerol-3-phosphate O-acyltransferase 1 (SCT1, P32784); acyl-CoA:lyso-phospholipid acyltransferase (ALE1, Q08548); Probable 1-acyl-sn-glycerol-3-phosphate acyltransferase (SLC1, P33333); Lipase 4 (TGL4, P36165); Lysophosphatidic acid:oleoyl-CoA acyltransferase 1 (LOA1, Q06508); Lipase 5 (TGL5, Q12043); CDP-diacylglycerol--glycerol-3-phosphate 3-phosphatidyltransferase (PGS1, P25578); Phosphatidate cytidylyltransferase, mitochondrial (TAM41, P53230); Phosphatidylglycerophosphatase GEP4, mitochondrial (GEP4, P38812); Protein UPS1, mitochondrial (UPS1, Q05776); Mitochondrial distribution and morphology protein 34 (MDM34, P53083); Phosphatidate cytidylyltransferase (CDS1, P38221); Mitochondrial distribution and morphology protein 35 (MDM35, O60200); Maintenance of mitochondrial morphology protein 1 (MMM1, P41800); Mitochondrial distribution and morphology protein 10 (MDM10, P18409); Mitochondrial distribution and morphology protein 12 (MDM12, Q92328); Cardiolipin synthase (CMP-forming) (CRD1, Q07560); lipase Cldp1 (CENPK1137D_3078, N1P9W4); transacylase Taz1p (CENPK1137D_1833, N1NWI7)

Metabolites
(2E)-Hexadecenoyl-CoA; 1-MLCL(0:0/16:0/16:0/16:0); 1-palmitoylglycerol 3-phosphate; 2-MLCL(16:0/16:0/16:0/0:0); CDP-DG(14:1(11Z)/14:1(9Z)); CDP-DG(16:1(9Z)/24:1(9Z)); CL(14:1(11Z)/14:1(9Z)/16:1(9Z)/24:1(9Z)); Coenzyme A; Cytidine monophosphate; Cytidine triphosphate; Glycerol 3-phosphate; Glycerone phosphate; Hydrogen Ion; NADP; NADPH; PA(14:1(11Z)/14:1(9Z)); PG(16:0/16:0); PGP(16:0/16:0); Palmityl-CoA; Phosphate; Pyrophosphate; Water

References
PMID 8196651, PMID 7961476, PMID 15210723, PMID 7476212, PMID 8789261, PMID 9169874, PMID 11544256, PMID 8196765, PMID 24374639, PMID 7608137, PMID 1332308, PMID 8972579, PMID 8203164